L-phenylalanine degradation II (anaerobic) in an organism or community that the file does not name
Subsystem of SRR22360833_bin.13 (ParkinsonLab/Chicken_microbiome), a genome-scale metabolic model of an organism or community that the file does not name. It holds 3 reactions and 1 gene.

1. L-Tryptophan:2-oxoglutarate aminotransferase, EC 2.6.1.1, 2.6.1.57, 2.6.1.27
   2-Oxoglutarate + L-Tryptophan <-> L-Glutamate + Indolepyruvate  (cytosol)
   Genes: k141_125205_2488_1349

2. L-Phenylalanine:2-oxoglutarate aminotransferase, EC 2.6.1.1, 2.6.1.57, 2.6.1.27
   2-Oxoglutarate + L-Phenylalanine <-> L-Glutamate + Phenylpyruvate  (cytosol)
   Genes: k141_125205_2488_1349

3. 5-Hydroxy-L-tryptophan:2-oxoglutarate aminotransferase, EC 2.6.1.1, 2.6.1.57, 2.6.1.27
   2-Oxoglutarate + 5-Hydroxy-L-tryptophan <-> L-Glutamate + 5-Hydroxyindolepyruvate  (cytosol)
   Genes: k141_125205_2488_1349